One subsystem of AGORA 1.03 Neisseria macacae ATCC 33926, a genome-scale metabolic model of Neisseria macacae ATCC 33926: 3 reactions and 3 genes.

1. Glyoxylate Oxidase
   glyoxylate + H2O + NAD+ → 2 H+ + NADH + oxalate(2-)  (cytosol)
   Genes: g.28897.CDS.546

2. Glycolate dehydrogenase (NAD), EC 1.1.1.26, 1.1.1.29, 1.1.1.79
   glyoxylate + H+ + NADH → glycolate + NAD+  (cytosol)
   Genes: g.28897.CDS.2502

3. Phosphoglycolate Phosphatase, EC 3.1.3.18
   2-phosphonatoglycolate(3-) + H2O → glycolate + phosphate  (cytosol)
   Genes: g.28897.CDS.879

Genes: g.28897.CDS.546, g.28897.CDS.2502, g.28897.CDS.879

Subsystem: Glyoxylate and dicarboxylate metabolism